. (ModelSEED/MicrobiomeNotebooks): Taurine and hypotaurine metabolism
Organism: Bifidobacterium breve DSM 20213 = JCM 1192
3 reactions and 2 genes.
The model file names no subsystems; reactions are grouped by the subsystem or pathway that their identifiers have in BiGG, VMH, KEGG or MetaCyc, so a group may be only a fragment of its pathway.

reaction | equation | compartment | EC | gene rule | PMID
rxn00225_c0: ATP:acetate phosphotransferase | ATP + Acetate <-> ADP + Acetylphosphate | cytosol | 2.7.2.1, 2.7.2.15 | AMDJJA_03675 | -
rxn00173_c0: acetyl-CoA:phosphate acetyltransferase | Phosphate + Acetyl-CoA <-> CoA + Acetylphosphate | cytosol | 2.3.1.8 | AMDJJA_03680 | -
rxn03923_c0: acetyl-phosphate:sulfite S-acetyltransferase (acyl-phosphate hydrolysing, 2-oxoethyl-forming) | Sulfite + Acetylphosphate -> Phosphate + Sulfoacetaldehyde | cytosol | 2.3.3.15 | - | -

Genes: AMDJJA_03675, AMDJJA_03680